A KEGG organism pathway
Organism: Massilia sp. B-10 (Prokaryotes > Bacteria > Pseudomonadati > Pseudomonadota)
The steps and any description are KEGG's general ones. This genome's genes are matched to them by orthology.
Only part of this genome's gene assignments is listed here.

Genes
- lepB (LP420_26855): signal peptidase I [K03100; EC 3.4.21.89]
- lepB (LP420_37855): signal peptidase I [K03100; EC 3.4.21.89]
- yidC (LP420_22590): YidC/Oxa1 family membrane protein insertase [K03217]

The pathway described above: Protein export - Massilia sp. B-10
KEGG pathway masb03060
Class: Genetic Information Processing > Folding, sorting and degradation

The protein export is the active transport of proteins from the cytoplasm to the exterior of the cell, or to the periplasmic compartment in Gram-negative bacteria. The sec dependent pathway is the general protein export system that transports newly synthesized proteins into or across the cell membrane. The translocation channel is formed from a conserved trimeric membrane protein complex, called the Sec61/SecY complex. The twin-arginine translocation (Tat) pathway is another protein transport system that transports folded proteins in bacteria, archaea, and chloroplasts. Many Tat systems comprise three functionally different membrane proteins, TatA, TatB, and TatC, but TatA and TatE seem to have overlapping functions, with TatA having by far the more important role.
